# RNA degradation - Mycoplasma sp. 1654_15
KEGG pathway mycp03018
Organism: Mycoplasma sp. 1654_15 (Prokaryotes > Bacteria > Mycoplasmatota > Mycoplasma)
Derived from the reference map by orthology, which does not show that the pathway is active here.
Only part of this genome's gene assignments is listed here.
Class: Genetic Information Processing > Folding, sorting and degradation

[Genes]
* pfkA (HF996_00915): 6-phosphofructokinase 1 [K00850; EC 2.7.1.11]
* eno (HF996_01340): enolase 1/2/3 [K01689; EC 4.2.1.11]
* dnaK (HF996_00375): molecular chaperone DnaK [K04043]
* rnr (HF996_01375): ribonuclease R [K12573; EC 3.1.13.1]
